One subsystem of MM130.1 (migp11/consistency-analysis), a genome-scale metabolic model of an organism or community that the file does not name: 10 reactions and 1 gene.

1. acetylcitrulline deacetylase, EC 3.5.1.16
   H2O + N-Acetyl-L-citrulline => Citrulline + Acetate  (cytosol)
   Genes: GENE

2. N2-Acetyl-L-ornithine amidohydrolase, EC 3.5.1.14
   N-Acetylornithine + H2O <=> Acetate + Ornithine  (cytosol)
   Genes: GENE

3. Carbamoyl-phosphate:L-ornithine carbamoyltransferase, EC 2.1.3.3
   Ornithine + Carbamoylphosphate <=> Citrulline + Phosphate + 2 H+  (cytosol)
   Genes: GENE

4. L-Citrulline:L-aspartate ligase (AMP-forming), EC 6.3.4.5
   L-Aspartate + ATP + Citrulline <=> L-Argininosuccinate + PPi + AMP  (cytosol)
   Genes: GENE

5. N-(L-Argininosuccinate) arginie-lyase, EC 4.3.2.1
   L-Argininosuccinate <=> Fumarate + L-Arginine  (cytosol)
   Genes: GENE

6. N2-Acetyl-L-ornithine:L-glutamate N-acetyltransferase, EC 2.3.1.35
   N-Acetylornithine + DL-Glutaminic acid <=> Ornithine + N-Acetyl-L-glutamate  (cytosol)
   Genes: GENE

7. ATP:N-acetyl-L-glutamate 5-phosphotransferase, EC 2.7.2.8
   H+ + N-Acetyl-L-glutamate + ATP => n-acetylglutamyl-phosphate + ADP  (cytosol)
   Genes: GENE

8. N-Acetyl-L-glutamate-5-semialdehyde:NADP+ 5-oxidoreductase, EC 1.2.1.38
   NADPH + n-acetylglutamyl-phosphate => 2-Acetamido-5-oxopentanoate + Phosphate + NADP  (cytosol)
   Genes: GENE

9. N2-Acetyl-L-ornithine:2-oxoglutarate aminotransferase, EC 2.6.1.11
   2-Acetamido-5-oxopentanoate + DL-Glutaminic acid => 2-Oxoglutarate + N-Acetylornithine  (cytosol)
   Genes: GENE

10. Acetyl-CoA:L-glutamate N-acetyltransferase, EC 2.3.1.1
   DL-Glutaminic acid + Acetyl-CoA => N-Acetyl-L-glutamate + H+ + CoA  (cytosol)
   Genes: GENE

Subsystem: Arginine Biosynthesis